Bifidobacterium shunt in an organism or community that the file does not name
Subsystem of Caccovivens_sp930979925_corn_gapFilled_adapted (ParkinsonLab/Chicken_microbiome), a genome-scale metabolic model of an organism or community that the file does not name. It holds 4 reactions and 4 genes.
The model file names no subsystems; reactions are grouped by the subsystem or pathway that their identifiers have in BiGG, VMH, KEGG or MetaCyc, so a group may be only a fragment of its pathway.

1. 2-Phospho-D-glycerate 2,3-phosphomutase, EC 5.4.2.12
   2-Phospho-D-glycerate <=> 3-Phosphoglycerate  (cytosol)
   Genes: k141_617_2171_690
   KEGG R01518; MetaNetX MNXR102547

2. ATP:3-phospho-D-glycerate 1-phosphotransferase, EC 2.7.2.3
   ATP + 3-Phosphoglycerate <=> ADP + 1,3-Bisphospho-D-glycerate  (cytosol)
   Genes: k141_140_9957_8791
   KEGG R01512; MetaNetX MNXR102538

3. D-Glyceraldehyde-3-phosphate:NAD+ oxidoreductase(phosphorylating), EC 1.2.1.12
   Phosphate + Glyceraldehyde3-phosphate + NAD <=> H+ + NADH + 1,3-Bisphospho-D-glycerate  (cytosol)
   Genes: k141_339_4485_5483
   KEGG R01061; MetaNetX MNXR100040

4. D-Xylulose 5-phosphate D-glyceraldehyde-3-phosphate-lyase (adding phosphate; acetyl-phosphate-forming), EC 4.1.2.9
   Phosphate + D-Xylulose5-phosphate => Acetylphosphate + H2O + Glyceraldehyde3-phosphate  (cytosol)
   Genes: k141_216_2347_11
   KEGG R01621; MetaNetX MNXR107093

Genes: k141_339_4485_5483, k141_140_9957_8791, k141_617_2171_690, k141_216_2347_11